salicortin biosynthesis in Serinicoccus marinus
Subsystem of Serinicoccus-marinus (paromita98/RECONSTRUCTION-OF-GENOME-SCALE-METABOLIC-MODEL), a genome-scale metabolic model of Serinicoccus marinus. It holds 8 reactions.

- NAD + Phenylcarbinol <-> H+ + NADH + Benzaldehyde in the cytosol. Aromatic alcohol:NAD+ oxidoreductase (EC 1.1.1.90), no gene assigned. KEGG R01487, R01763; MetaNetX MNXR96362.
- H+ + NADH + Cyclohexanone <-> NAD + Hexalin in the cytosol. cyclohexanol:NAD+ oxidoreductase (EC 1.1.1.90), no gene assigned. KEGG R02229; MetaNetX MNXR107392.
- NAD + 2-phenylethanol <-> H+ + NADH + alpha-Tolualdehyde in the cytosol. Phenylethylalcohol:NAD+ oxidoreductase (EC 1.1.1.1), no gene assigned. KEGG R02611; MetaNetX MNXR95722.
- NAD + Tyrosol <-> H+ + NADH + 4-Hydroxyphenylacetaldehyde in the cytosol. 4-Hydroxyphenylethanol:NAD+ oxidoreductase (EC 1.1.1.1), no gene assigned. KEGG R04304; MetaNetX MNXR108795.
- NAD + p-Cumic alcohol <-> H+ + NADH + Cuminaldehyde in the cytosol. p-Cumic alcohol:NAD+ oxidoreductase (EC 1.1.1.90), no gene assigned. KEGG R05232; MetaNetX MNXR109408.
- NAD + 4-Tolylcarbinol <-> H+ + NADH + p-Tolualdehyde in the cytosol. 4-Methylbenzyl alcohol:NAD+ oxidoreductase (EC 1.1.1.90), no gene assigned. KEGG R05282; MetaNetX MNXR95030.
- NAD + 3-methylbenzylalcohol <-> H+ + NADH + m-Tolualdehyde in the cytosol. Benzyl alcohol dehydrogenase (EC 1.1.1.90), no gene assigned. KEGG R05347; MetaNetX MNXR94914.
- NAD + 2-Methylbenzyl alcohol <-> H+ + NADH + o-Tolualdehyde in the cytosol. rxn03650 (EC 1.1.1.90), no gene assigned. KEGG R05348; MetaNetX MNXR109500.